One subsystem of SRR9275513.asm1 (Gibbons-Lab/2021_microbiome_course_data), a genome-scale metabolic model of an organism or community that the file does not name: 6 reactions and 5 genes.
The model file names no subsystems; reactions are grouped by the subsystem or pathway that their identifiers have in BiGG, VMH, KEGG or MetaCyc, so a group may be only a fragment of its pathway.

reaction | equation | compartment | EC | gene rule | PMID
Allantoinase | Allantoin + H2O -> Allantoate + H+ | cytosol | 3.5.2.5 | k141_150_11 or k141_51_84 | -
Carboxylic acid dissociation | CO2 + H2O <-> Carbonic acid | cytosol | - | k141_59_4 | -
Nitrite Reductase (Ubiquinole-8, periplasm) | 2 H+ [periplasm] + Nitrite [periplasm] + 3 Ubiquinol-8 [cytosol] -> 2 H2O [periplasm] + Ammonium [periplasm] + 3 Ubiquinone-8 [cytosol] | several | - | - | -
Ureidoglycolate hydrolase | H2O + 2 H+ + (-)-Ureidoglycolate -> CO2 + Glyoxylate + 2 Ammonium | cytosol | 3.5.1.116, 3.5.3.19 | - | -
Glutamate dehydrogenase (NAD) | L-Glutamate + H2O + NAD+ <-> 2-Oxoglutarate + 2 H+ + NADH + Ammonia | cytosol | 1.4.1.2, 1.4.1.3, 1.4.1.4 | k141_124_27 | -
L-glutamate ferredoxin oxidoreductase | 2-Oxoglutarate + 2 Reduced ferredoxin + L-Glutamine + 2 H+ -> 2 Oxidized ferredoxin + 2 L-Glutamate | cytosol | 1.4.7.1 | k141_51_72 | -

Subsystem: Nitrogen metabolism